AGORA2 Escherichia coli KTE61: Glycerophospholipid metabolism (part 2 of 2)
Organism: Escherichia coli KTE61
205 reactions and 74 genes.

104. isotetradecanoyl-1-acylglycerol-3-phosphate O-acyltransferase, EC 2.3.1.51
   1-isotetradecanoyl-sn-glycerol 3-phosphate (12-methyl-tridecanoyl, iso-C14) + fa1coa,Iso-C14:0 CoA Isotetradecanoyl-CoA => CoA + H+ + 1,2-diisotetradecanoyl-sn-glycerol 3-phosphate (12-methyl-tridecanoyl, iso-C14)  (cytosol)
   Genes: A1SU_RS06560 or WP_000965722.1

105. isotetradecanoyl-phosphatidate cytidylyltransferase, EC 2.7.7.41
   CTP + H+ + 1,2-diisotetradecanoyl-sn-glycerol 3-phosphate (12-methyl-tridecanoyl, iso-C14) => CDP-1,2-diisotetradecanoylglycerol (12-methyl-tridecanoyl, iso-C14) + Diphosphate  (cytosol)
   Genes: WP_000922446.1 or A1SU_RS21395 or A1SU_RS15215

106. isotetradecanoyl-CDPdiacylglycerolsn-glycerol-3-phosphate 3-phosphatidyltransferase, EC 2.7.8.5
   CDP-1,2-diisotetradecanoylglycerol (12-methyl-tridecanoyl, iso-C14) + Glycerol 3-phosphate => CMP + H+ + Phosphatidylglycerophosphate (12-methyltridecanoyl, iso-C14)  (cytosol)
   Genes: A1SU_RS15220 or WP_001160187.1 or A1SU_RS12580

107. isotetradecanoyl-Phosphatidylglycerophosphate phosphohydrolase, EC 3.1.3.27
   H2O + Phosphatidylglycerophosphate (12-methyltridecanoyl, iso-C14) => Phosphatidylglycerol (12-methyltridecanoyl, iso-C14) + phosphate  (cytosol)
   Genes: (A1SU_RS20150 or WP_000154044.1) or (WP_001256538.1 or A1SU_RS15705)

108. isotetradecanoyl-CDPdiacylglycerol-serine O-phosphatidyltransferase, EC 2.7.8.8
   CDP-1,2-diisotetradecanoylglycerol (12-methyl-tridecanoyl, iso-C14) + L-serine => CMP + H+ + Phosphatidylserine (12-methyl-tridecanoyl, iso-C14)  (cytosol)
   Genes: A1SU_RS09185

109. isotetradecanoyl-phosphatidylserine decarboxylase, EC 4.1.1.65
   H+ + Phosphatidylserine (12-methyl-tridecanoyl, iso-C14) => CO2 + Phosphatidylethanolamine (12-methyl-tridecanoyl, iso-C14)  (cytosol)
   Genes: A1SU_RS00630

110. isopentadecanoyl-glycerol-3-phosphate O-acyltransferase, EC 2.3.1.15
   Glycerol 3-phosphate + H+ + fa3coa,Iso-C15:0 CoA Isopentadecanoyl-CoA => 1-isopentadecanoyl-sn-glycerol 3-phosphate (13-methyl-tetradecanoyl, iso-C15) + CoA  (cytosol)
   Genes: (WP_001272796.1 or A1SU_RS01235) or (A1SU_RS16835 and A1SU_RS06370)

111. isopentadecanoyl-1-acylglycerol-3-phosphate O-acyltransferase, EC 2.3.1.51
   1-isopentadecanoyl-sn-glycerol 3-phosphate (13-methyl-tetradecanoyl, iso-C15) + fa3coa,Iso-C15:0 CoA Isopentadecanoyl-CoA => CoA + H+ + 1,2-diisopentadecanoyl-sn-glycerol 3-phosphate (13-methyl-tetradecanoyl, iso-C15)  (cytosol)
   Genes: WP_000965722.1 or A1SU_RS06560

112. isopentadecanoyl-phosphatidate cytidylyltransferase, EC 2.7.7.41
   CTP + H+ + 1,2-diisopentadecanoyl-sn-glycerol 3-phosphate (13-methyl-tetradecanoyl, iso-C15) => CDP-1,2-diisopentadecanoylglycerol (13-methyl-tetradecanoyl, iso-C15) + Diphosphate  (cytosol)
   Genes: A1SU_RS15215 or A1SU_RS21395 or WP_000922446.1

113. isopentadecanoyl-CDPdiacylglycerolsn-glycerol-3-phosphate 3-phosphatidyltransferase, EC 2.7.8.5
   CDP-1,2-diisopentadecanoylglycerol (13-methyl-tetradecanoyl, iso-C15) + Glycerol 3-phosphate => CMP + H+ + Phosphatidylglycerophosphate (13-methyltetradecanoyl, iso-C15)  (cytosol)
   Genes: A1SU_RS12580 or A1SU_RS15220 or WP_001160187.1

114. isopentadecanoyl-Phosphatidylglycerophosphate phosphohydrolase, EC 3.1.3.27
   H2O + Phosphatidylglycerophosphate (13-methyltetradecanoyl, iso-C15) => Phosphatidylglycerol (13-methyltetradecanoyl, iso-C15) + phosphate  (cytosol)
   Genes: (A1SU_RS20150 or WP_000154044.1) or (WP_001256538.1 or A1SU_RS15705)

115. isopentadecanoyl-CDPdiacylglycerol-serine O-phosphatidyltransferase, EC 2.7.8.8
   CDP-1,2-diisopentadecanoylglycerol (13-methyl-tetradecanoyl, iso-C15) + L-serine => CMP + H+ + Phosphatidylserine (13-methyl-tetradecanoyl, iso-C15)  (cytosol)
   Genes: A1SU_RS09185

116. isopentadecanoyl-phosphatidylserine decarboxylase, EC 4.1.1.65
   H+ + Phosphatidylserine (13-methyl-tetradecanoyl, iso-C15) => CO2 + Phosphatidylethanolamine (13-methyl-tetradecanoyl, iso-C15)  (cytosol)
   Genes: A1SU_RS00630

117. isohexadecanoyl-glycerol-3-phosphate O-acyltransferase, EC 2.3.1.15
   Glycerol 3-phosphate + H+ + fa6coa,Iso-C16:0 CoA Isohexadecanoyl-CoA => 1-isohexadecanoyl-sn-glycerol 3-phosphate (14-methyl-pentadecanoyl, iso-C16) + CoA  (cytosol)
   Genes: (WP_001272796.1 or A1SU_RS01235) or (A1SU_RS16835 and A1SU_RS06370)

118. isohexadecanoyl-1-acylglycerol-3-phosphate O-acyltransferase, EC 2.3.1.51
   1-isohexadecanoyl-sn-glycerol 3-phosphate (14-methyl-pentadecanoyl, iso-C16) + fa6coa,Iso-C16:0 CoA Isohexadecanoyl-CoA => CoA + H+ + 1,2-diisohexadecanoyl-sn-glycerol 3-phosphate (14-methyl-pentadecanoyl, iso-C16)  (cytosol)
   Genes: WP_000965722.1 or A1SU_RS06560

119. isohexadecanoyl-phosphatidate cytidylyltransferase, EC 2.7.7.41
   CTP + H+ + 1,2-diisohexadecanoyl-sn-glycerol 3-phosphate (14-methyl-pentadecanoyl, iso-C16) => CDP-1,2-diisohexadecanoylglycerol (14-methyl-pentadecanoyl, iso-C16) + Diphosphate  (cytosol)
   Genes: A1SU_RS15215 or A1SU_RS21395 or WP_000922446.1

120. isohexadecanoyl-CDPdiacylglycerolsn-glycerol-3-phosphate 3-phosphatidyltransferase, EC 2.7.8.5
   CDP-1,2-diisohexadecanoylglycerol (14-methyl-pentadecanoyl, iso-C16) + Glycerol 3-phosphate => CMP + H+ + Phosphatidylglycerophosphate (14-methylpentadecanoyl, iso-C16)  (cytosol)
   Genes: A1SU_RS12580 or WP_001160187.1 or A1SU_RS15220

121. isohexadecanoyl-Phosphatidylglycerophosphate phosphohydrolase, EC 3.1.3.27
   H2O + Phosphatidylglycerophosphate (14-methylpentadecanoyl, iso-C16) => Phosphatidylglycerol (14-methylpentadecanoyl, iso-C16) + phosphate  (cytosol)
   Genes: (WP_000154044.1 or A1SU_RS20150) or (WP_001256538.1 or A1SU_RS15705)

122. isohexadecanoyl-CDPdiacylglycerol-serine O-phosphatidyltransferase, EC 2.7.8.8
   CDP-1,2-diisohexadecanoylglycerol (14-methyl-pentadecanoyl, iso-C16) + L-serine => CMP + H+ + Phosphatidylserine (14-methyl-pentadecanoyl, iso-C16)  (cytosol)
   Genes: A1SU_RS09185

123. isohexadecanoyl-phosphatidylserine decarboxylase, EC 4.1.1.65
   H+ + Phosphatidylserine (14-methyl-pentadecanoyl, iso-C16) => CO2 + Phosphatidylethanolamine (14-methyl-pentadecanoyl, iso-C16)  (cytosol)
   Genes: A1SU_RS00630

124. isoheptadecanoyl-glycerol-3-phosphate O-acyltransferase, EC 2.3.1.15
   Glycerol 3-phosphate + fa11coa, Iso-C17:0 CoA Isoheptadecanoyl-CoA => 1-isoheptadecanoyl-sn-glycerol 3-phosphate (15-methyl-hexadecanoyl, iso-C17) + CoA  (cytosol)
   Genes: (A1SU_RS01235 or WP_001272796.1) or (A1SU_RS06370 and A1SU_RS16835)

125. isoheptadecanoyl-1-acylglycerol-3-phosphate O-acyltransferase, EC 2.3.1.51
   1-isoheptadecanoyl-sn-glycerol 3-phosphate (15-methyl-hexadecanoyl, iso-C17) + fa11coa, Iso-C17:0 CoA Isoheptadecanoyl-CoA => CoA + 1,2-diisoheptadecanoyl-sn-glycerol 3-phosphate (15-methyl-hexadecanoyl, iso-C17)  (cytosol)
   Genes: WP_000965722.1 or A1SU_RS06560

126. isoheptadecanoyl-phosphatidate cytidylyltransferase, EC 2.7.7.41
   CTP + H+ + 1,2-diisoheptadecanoyl-sn-glycerol 3-phosphate (15-methyl-hexadecanoyl, iso-C17) => CDP-1,2-diisoheptadecanoylglycerol (15-methyl-hexadecanoyl, iso-C17) + Diphosphate  (cytosol)
   Genes: WP_000922446.1 or A1SU_RS21395 or A1SU_RS15215

127. isoheptadecanoyl-CDPdiacylglycerolsn-glycerol-3-phosphate 3-phosphatidyltransferase, EC 2.7.8.5
   CDP-1,2-diisoheptadecanoylglycerol (15-methyl-hexadecanoyl, iso-C17) + Glycerol 3-phosphate => CMP + H+ + Phosphatidylglycerophosphate (15-methyl-hexadecanoyl, iso-C17)  (cytosol)
   Genes: A1SU_RS15220 or WP_001160187.1 or A1SU_RS12580

128. isoheptadecanoyl-Phosphatidylglycerophosphate phosphohydrolase, EC 3.1.3.27
   H2O + Phosphatidylglycerophosphate (15-methyl-hexadecanoyl, iso-C17) => Phosphatidylglycerol (15-methyl-hexadecanoyl, iso-C17) + phosphate  (cytosol)
   Genes: (A1SU_RS20150 or WP_000154044.1) or (A1SU_RS15705 or WP_001256538.1)

129. isoheptadecanoyl-CDPdiacylglycerol-serine O-phosphatidyltransferase, EC 2.7.8.8
   CDP-1,2-diisoheptadecanoylglycerol (15-methyl-hexadecanoyl, iso-C17) + L-serine => CMP + H+ + Phosphatidylserine (15-methyl-hexadecanoyl, iso-C17)  (cytosol)
   Genes: A1SU_RS09185

130. isoheptadecanoyl-phosphatidylserine decarboxylase, EC 4.1.1.65
   H+ + Phosphatidylserine (15-methyl-hexadecanoyl, iso-C17) => CO2 + Phosphatidylethanolamine (15-methyl-hexadecanoyl, iso-C17)  (cytosol)
   Genes: A1SU_RS00630

131. Glycerol-3-Phosphate Dehydrogenase (NAD), EC 1.1.1.94
   Glycerol 3-phosphate + NAD+ <=> Dihydroxyacetone phosphate + H+ + NADH  (cytosol)
   Genes: A1SU_RS03690 or A1SU_RS03690

132. Alkaline Phosphatase, EC 3.1.3.1
   Dihydroxyacetone phosphate + H2O => glycerone + phosphate  (cytosol)
   Genes: A1SU_RS20315 or WP_000814403.1

133. Acyl-CoA:glycerone-phosphate O-acyltransferase
   Acyl coenzyme A + Dihydroxyacetone phosphate <=> 1-acylglycerone 3-phosphate(2-) + CoA + H+  (cytosol)
   Genes: A1SU_RS01385 or WP_001122777.1

134. glycerol-3-phosphate dehydrogenase (NADP), EC 1.1.1.94
   Glycerol 3-phosphate + NADP+ => Dihydroxyacetone phosphate + H+ + NADPH  (cytosol)
   Genes: A1SU_RS03690 or A1SU_RS03690

135. glycerol-3-phosphate dehydrogenase (ubiquinone-8), EC 1.1.99.5
   Glycerol 3-phosphate + Ubiquinone-8 => Dihydroxyacetone phosphate + Ubiquinol-8  (cytosol)
   Genes: (WP_000448136.1 or A1SU_RS04595) or ((A1SU_RS10810 or WP_000857277.1) and (A1SU_RS10805 or WP_001209927.1))

136. glycerol-3-phosphate dehydrogenase (menaquinone-8), EC 1.1.99.5
   Glycerol 3-phosphate + Menaquinone 8 => Dihydroxyacetone phosphate + Menaquinol 8  (cytosol)
   Genes: (WP_000448136.1 or A1SU_RS04595) or ((A1SU_RS10810 or WP_000857277.1) and (A1SU_RS10805 or WP_001209927.1))

137. glycerol-3-phosphate dehydrogenase (demethylmenaquinone-8), EC 1.1.99.5
   2-Demethylmenaquinone 8 + Glycerol 3-phosphate => 2-Demethylmenaquinol 8 + Dihydroxyacetone phosphate  (cytosol)
   Genes: (WP_000448136.1 or A1SU_RS04595) or ((A1SU_RS10805 or WP_001209927.1) and (A1SU_RS10810 or WP_000857277.1))

138. glycerol 3 phosphate dehydrogenase FAD irreversible
   FAD + Glycerol 3-phosphate => Dihydroxyacetone phosphate + FADH2  (cytosol)
   Genes: (A1SU_RS10805 or WP_001209927.1) or (WP_000448136.1 or A1SU_RS04595) or (WP_000857277.1 or A1SU_RS10810)

139. Phosphatidylserine syntase (n-C14:0), EC 2.7.8.8
   CDP-1,2-ditetradecanoylglycerol + L-serine => CMP + H+ + phosphatidylserine (ditetradecanoyl, n-C14:0)  (cytosol)
   Genes: A1SU_RS09185

140. Phosphatidylserine decarboxylase (n-C14:0), EC 4.1.1.65
   H+ + phosphatidylserine (ditetradecanoyl, n-C14:0) => CO2 + phosphatidylethanolamine (ditetradecanoyl, n-C14:0)  (cytosol)
   Genes: A1SU_RS00630

141. N-Acyl-L-amino-acid amidohydrolase
   N-Acyl-L-amino acid + H2O <=> R total + H+ + L-2-Amino acid  (cytosol)
   Genes: WP_016239639.1

142. 6-carboxyhexanoate-CoA ligase, EC 6.2.1.14
   ATP + CoA + Pimelate => AMP + Pimeloyl-CoA + Diphosphate  (cytosol)

143. Choline Phosphate Cytididyltransferase, EC 2.7.7.15
   choline phosphate(1-) + CTP + H+ => CDPcholine + Diphosphate  (cytosol)
   Genes: WP_071524863.1

144. CDPcholine:1-alkenyl-2-acylglycerol cholinephosphotransferase
   1-Alkenyl-2-acylglycerol + CDPcholine <=> Choline plasmalogen + CMP + H+  (cytosol)
   Genes: WP_001326708.1

145. Choline-Phosphate Cytidylyltransferase, EC 2.7.7.15
   CTP + H+ + N-Trimethyl-2-aminoethylphosphonate => CMP-N-trimethyl-2-aminoethylphosphonate + Diphosphate  (cytosol)
   Genes: WP_071524863.1

146. diacylglycerol kinase (n-C12:0), EC 2.7.1.107
   1,2-Diacyl-sn-glycerol (didodecanoyl, n-C12:0) + ATP => ADP + H+ + 1,2-didodecanoyl-sn-glycerol 3-phosphate  (cytosol)
   Genes: WP_000002907.1 or A1SU_RS01230

147. diacylglycerol kinase (n-C14:0), EC 2.7.1.107
   1,2-Diacyl-sn-glycerol (ditetradecanoyl, n-C14:0) + ATP => ADP + H+ + 1,2-ditetradecanoyl-sn-glycerol 3-phosphate  (cytosol)
   Genes: WP_000002907.1 or A1SU_RS01230

148. diacylglycerol kinase (n-C14:1), EC 2.7.1.107
   1,2-Diacyl-sn-glycerol (ditetradec-7-enoyl, n-C14:1) + ATP => ADP + H+ + 1,2-ditetradec-7-enoyl-sn-glycerol 3-phosphate  (cytosol)
   Genes: A1SU_RS01230 or WP_000002907.1

149. diacylglycerol kinase (n-C16:0), EC 2.7.1.107
   1,2-Diacyl-sn-glycerol (dihexadecanoyl, n-C16:0) + ATP => ADP + H+ + 1,2-dihexadecanoyl-sn-glycerol 3-phosphate  (cytosol)
   Genes: WP_000002907.1 or A1SU_RS01230

150. diacylglycerol kinase (n-C16:1), EC 2.7.1.107
   1,2-Diacyl-sn-glycerol (dihexadec-9-enoyl, n-C16:1) + ATP => ADP + H+ + 1,2-dihexadec-9-enoyl-sn-glycerol 3-phosphate  (cytosol)
   Genes: A1SU_RS01230 or WP_000002907.1

151. diacylglycerol kinase (n-C18:0), EC 2.7.1.107
   1,2-Diacyl-sn-glycerol (dioctadecanoyl, n-C18:0) + ATP => ADP + H+ + 1,2-dioctadecanoyl-sn-glycerol 3-phosphate  (cytosol)
   Genes: A1SU_RS01230 or WP_000002907.1

152. diacylglycerol kinase (n-C18:1), EC 2.7.1.107
   1,2-Diacyl-sn-glycerol (dioctadec-11-enoyl, n-C18:1) + ATP => ADP + H+ + 1,2-dioctadec-11-enoyl-sn-glycerol 3-phosphate  (cytosol)
   Genes: A1SU_RS01230 or WP_000002907.1

153. Ethanolamine-Phosphate Cytidylyltransferase, EC 2.7.7.14
   (2-Aminoethyl)phosphonate + CTP + H+ => CMP-2-aminoethylphosphonate + Diphosphate  (cytosol)
   Genes: A1SU_RS19205

154. Glycerophosphodiester Phosphodiesterase (Glycerophosphocholine), EC 3.1.4.2, 3.1.4.46
   sn-Glycero-3-phosphocholine + H2O => Choline + Glycerol 3-phosphate + H+  (cytosol)
   Genes: (WP_000073613.1 or WP_000779105.1 or A1SU_RS04500) or A1SU_RS10820

155. Choline dehydrogenase (NADP)
   Choline + NADP+ <=> betaine aldehyde + H+ + NADPH  (cytosol)
   Genes: WP_001058802.1 or WP_000741518.1 or WP_001472660.1 or A1SU_RS00125 or A1SU_RS03795 or A1SU_RS20555 or A1SU_RS16205 or A1SU_RS0124035 or A1SU_RS14870

156. Phosphatidylcholine:Sterol O-Acyltransferase, EC 2.3.1.43
   cholesterol + Phosphatidylcholine => lysophosphatidylcholine + cholesterol ester  (cytosol)
   Genes: WP_000524970.1 or WP_000118826.1 or A1SU_RS18455

157. Lysolecithin 2,3-acylmutase
   2-Acyl-Sn-Glycero-3-Phosphocholine <=> lysophosphatidylcholine  (cytosol)
   Genes: WP_000071134.1 or A1SU_RS05800

158. anteisoheptadecanoyl-Diacylglycerol kinase, EC 2.7.1.107
   1,2-Dianteisoheptadecanoyl-sn-glycerol + ATP => ADP + H+ + 1,2-dianteisoheptadecanoyl-sn-glycerol 3-phosphate (14-methyl-hexadecanoyl, anteiso-C17)  (cytosol)
   Genes: WP_000002907.1 or A1SU_RS01230

159. anteisopentadecanoyl-Diacylglycerol kinase, EC 2.7.1.107
   1,2-Dianteisopentadecanoyl-sn-glycerol + ATP => ADP + H+ + 1,2-dianteisopentadecanoyl-sn-glycerol 3-phosphate (12-methyl-tetradecanoyl, anteiso-C15)  (cytosol)
   Genes: WP_000002907.1 or A1SU_RS01230

160. isoheptadecanoyl-Diacylglycerol kinase, EC 2.7.1.107
   1,2-Diisoheptadecanoyl-sn-glycerol + ATP => ADP + H+ + 1,2-diisoheptadecanoyl-sn-glycerol 3-phosphate (15-methyl-hexadecanoyl, iso-C17)  (cytosol)
   Genes: WP_000002907.1 or A1SU_RS01230

161. isohexadecanoyl-Diacylglycerol kinase, EC 2.7.1.107
   1,2-Diisohexadecanoyl-sn-glycerol + ATP => ADP + H+ + 1,2-diisohexadecanoyl-sn-glycerol 3-phosphate (14-methyl-pentadecanoyl, iso-C16)  (cytosol)
   Genes: WP_000002907.1 or A1SU_RS01230

162. isopentadecanoyl-Diacylglycerol kinase, EC 2.7.1.107
   1,2-Diisopentadecanoyl-sn-glycerol + ATP => ADP + H+ + 1,2-diisopentadecanoyl-sn-glycerol 3-phosphate (13-methyl-tetradecanoyl, iso-C15)  (cytosol)
   Genes: A1SU_RS01230 or WP_000002907.1

163. isotetradecanoyl-Diacylglycerol kinase, EC 2.7.1.107
   1,2-Diisotetradecanoyl-sn-glycerol + ATP => ADP + H+ + 1,2-diisotetradecanoyl-sn-glycerol 3-phosphate (12-methyl-tridecanoyl, iso-C14)  (cytosol)
   Genes: A1SU_RS01230 or WP_000002907.1

164. Lysophospholipase L1 (2-acylglycerophosphoethanolamine, n-C12:0), EC 3.1.1.5
   1-Acyl-sn-glycero-3-phosphoethanolamine (n-C12:0) + H2O => laurate + sn-Glycero-3-phosphoethanolamine + H+  (cytosol)
   Genes: WP_000487670.1 or A1SU_RS02640

165. Glycerophosphodiester phosphodiesterase (Glycerophosphoethanolamine), EC 3.1.4.46
   sn-Glycero-3-phosphoethanolamine + H2O => Ethanolamine + Glycerol 3-phosphate + H+  (cytosol)
   Genes: (WP_000073613.1 or WP_000779105.1 or A1SU_RS04500) or A1SU_RS10820

166. Lysophospholipase L1 (2-acylglycerophosphoethanolamine, n-C14:0), EC 3.1.1.5
   1-Acyl-sn-glycero-3-phosphoethanolamine (n-C14:0) + H2O => sn-Glycero-3-phosphoethanolamine + H+ + tetradecanoate (n-C14:0)  (cytosol)
   Genes: A1SU_RS02640 or WP_000487670.1

167. Lysophospholipase L1 (2-acylglycerophosphoethanolamine, n-C14:1), EC 3.1.1.5
   1-Acyl-sn-glycero-3-phosphoethanolamine (n-C14:1) + H2O => sn-Glycero-3-phosphoethanolamine + H+ + tetradecenoate (n-C14:1)  (cytosol)
   Genes: A1SU_RS02640 or WP_000487670.1

168. Lysophospholipase L1 (2-acylglycerophosphoethanolamine, n-C16:0), EC 3.1.1.5
   1-Acyl-sn-glycero-3-phosphoethanolamine (n-C16:0) + H2O => sn-Glycero-3-phosphoethanolamine + H+ + Hexadecanoate (n-C16:0)  (cytosol)
   Genes: A1SU_RS02640 or WP_000487670.1

169. Lysophospholipase L1 (2-acylglycerophosphoethanolamine, n-C16:1), EC 3.1.1.5
   1-Acyl-sn-glycero-3-phosphoethanolamine (n-C16:1) + H2O => sn-Glycero-3-phosphoethanolamine + H+ + Hexadecenoate (n-C16:1)  (cytosol)
   Genes: WP_000487670.1 or A1SU_RS02640

170. Lysophospholipase L1 (2-acylglycerophosphoethanolamine, n-C18:0), EC 3.1.1.5
   1-Acyl-sn-glycero-3-phosphoethanolamine (n-C18:0) + H2O => sn-Glycero-3-phosphoethanolamine + H+ + octadecanoate (n-C18:0)  (cytosol)
   Genes: WP_000487670.1 or A1SU_RS02640

171. Lysophospholipase L1 (2-acylglycerophosphoethanolamine, n-C18:1), EC 3.1.1.5
   1-Acyl-sn-glycero-3-phosphoethanolamine (n-C18:1) + H2O => sn-Glycero-3-phosphoethanolamine + H+ + octadecenoate (n-C18:1)  (cytosol)
   Genes: A1SU_RS02640 or WP_000487670.1

172. Lysophospholipase L1 (2-acylglycerophosphoglycerol, n-C12:0), EC 3.1.1.5
   1-Acyl-sn-glycero-3-phosphoglycerol (n-C12:0) + H2O => laurate + Glycerophosphoglycerol + H+  (cytosol)
   Genes: WP_000487670.1 or A1SU_RS02640

173. Glycerophosphodiester phosphodiesterase (Glycerophosphoglycerol), EC 3.1.4.46
   Glycerophosphoglycerol + H2O => Glycerol 3-phosphate + Glycerol + H+  (cytosol)
   Genes: (WP_000073613.1 or WP_000779105.1 or A1SU_RS04500) or A1SU_RS10820

174. Lysophospholipase L1 (2-acylglycerophosphoglycerol, n-C14:0), EC 3.1.1.5
   1-Acyl-sn-glycero-3-phosphoglycerol (n-C14:0) + H2O => Glycerophosphoglycerol + H+ + tetradecanoate (n-C14:0)  (cytosol)
   Genes: WP_000487670.1 or A1SU_RS02640

175. Lysophospholipase L1 (2-acylglycerophosphoglycerol, n-C14:1), EC 3.1.1.5
   1-Acyl-sn-glycero-3-phosphoglycerol (n-C14:1) + H2O => Glycerophosphoglycerol + H+ + tetradecenoate (n-C14:1)  (cytosol)
   Genes: A1SU_RS02640 or WP_000487670.1

176. Lysophospholipase L1 (2-acylglycerophosphoglycerol, n-C16:0), EC 3.1.1.5
   1-Acyl-sn-glycero-3-phosphoglycerol (n-C16:0) + H2O => Glycerophosphoglycerol + H+ + Hexadecanoate (n-C16:0)  (cytosol)
   Genes: A1SU_RS02640 or WP_000487670.1

177. Lysophospholipase L1 (2-acylglycerophosphoglycerol, n-C16:1), EC 3.1.1.5
   1-Acyl-sn-glycero-3-phosphoglycerol (n-C16:1) + H2O => Glycerophosphoglycerol + H+ + Hexadecenoate (n-C16:1)  (cytosol)
   Genes: A1SU_RS02640 or WP_000487670.1

178. Lysophospholipase L1 (2-acylglycerophosphoglycerol, n-C18:0), EC 3.1.1.5
   1-Acyl-sn-glycero-3-phosphoglycerol (n-C18:0) + H2O => Glycerophosphoglycerol + H+ + octadecanoate (n-C18:0)  (cytosol)
   Genes: A1SU_RS02640 or WP_000487670.1

179. Lysophospholipase L1 (2-acylglycerophosphoglycerol, n-C18:1), EC 3.1.1.5
   1-Acyl-sn-glycero-3-phosphoglycerol (n-C18:1) + H2O => Glycerophosphoglycerol + H+ + octadecenoate (n-C18:1)  (cytosol)
   Genes: WP_000487670.1 or A1SU_RS02640

180. Lysophospholipase L2 (2-acylglycerophosphotidate, n-C12:0), EC 3.1.1.5
   2-dodecanoyl-sn-glycerol 3-phosphate + H2O => laurate + Glycerol 3-phosphate + 2 H+  (cytosol)
   Genes: WP_000487670.1 or A1SU_RS02640

181. Lysophospholipase L2 (2-acylglycerophosphotidate, n-C14:0), EC 3.1.1.5
   2-tetradecanoyl-sn-glycerol 3-phosphate + H2O => Glycerol 3-phosphate + 2 H+ + tetradecanoate (n-C14:0)  (cytosol)
   Genes: WP_000487670.1 or A1SU_RS02640

182. Lysophospholipase L2 (2-acylglycerophosphotidate, n-C14:1), EC 3.1.1.5
   2-tetradec-7-enoyl-sn-glycerol 3-phosphate + H2O => Glycerol 3-phosphate + 2 H+ + tetradecenoate (n-C14:1)  (cytosol)
   Genes: WP_000487670.1 or A1SU_RS02640

183. Lysophospholipase L2 (2-acylglycerophosphotidate, n-C16:0), EC 3.1.1.5
   2-hexadecanoyl-sn-glycerol 3-phosphate + H2O => Glycerol 3-phosphate + 2 H+ + Hexadecanoate (n-C16:0)  (cytosol)
   Genes: A1SU_RS02640 or WP_000487670.1

184. Lysophospholipase L2 (2-acylglycerophosphotidate, n-C16:1), EC 3.1.1.5
   2-hexadec-9-enoyl-sn-glycerol 3-phosphate + H2O => Glycerol 3-phosphate + 2 H+ + Hexadecenoate (n-C16:1)  (cytosol)
   Genes: A1SU_RS02640 or WP_000487670.1

185. Lysophospholipase L2 (2-acylglycerophosphotidate, n-C18:0), EC 3.1.1.5
   2-octadecanoyl-sn-glycerol 3-phosphate + H2O => Glycerol 3-phosphate + 2 H+ + octadecanoate (n-C18:0)  (cytosol)
   Genes: WP_000487670.1 or A1SU_RS02640

186. Lysophospholipase L2 (2-acylglycerophosphotidate, n-C18:1), EC 3.1.1.5
   2-octadec-11-enoyl-sn-glycerol 3-phosphate + H2O => Glycerol 3-phosphate + 2 H+ + octadecenoate (n-C18:1)  (cytosol)
   Genes: WP_000487670.1 or A1SU_RS02640

187. Lysophospholipase L2 (2-acylglycerophosphoethanolamine, n-C12:0), EC 3.1.1.5
   2-Acyl-sn-glycero-3-phosphoethanolamine (n-C12:0) + H2O => laurate + sn-Glycero-3-phosphoethanolamine + H+  (cytosol)
   Genes: WP_000487670.1 or A1SU_RS02640

188. Lysophospholipase L2 (2-acylglycerophosphoethanolamine, n-C14:0), EC 3.1.1.5
   2-Acyl-sn-glycero-3-phosphoethanolamine (n-C14:0) + H2O => sn-Glycero-3-phosphoethanolamine + H+ + tetradecanoate (n-C14:0)  (cytosol)
   Genes: A1SU_RS02640 or WP_000487670.1

189. Lysophospholipase L2 (2-acylglycerophosphoethanolamine, n-C14:1), EC 3.1.1.5
   2-Acyl-sn-glycero-3-phosphoethanolamine (n-C14:1) + H2O => sn-Glycero-3-phosphoethanolamine + H+ + tetradecenoate (n-C14:1)  (cytosol)
   Genes: WP_000487670.1 or A1SU_RS02640

190. Lysophospholipase L2 (2-acylglycerophosphoethanolamine, n-C16:0), EC 3.1.1.5
   2-Acyl-sn-glycero-3-phosphoethanolamine (n-C16:0) + H2O => sn-Glycero-3-phosphoethanolamine + H+ + Hexadecanoate (n-C16:0)  (cytosol)
   Genes: WP_000487670.1 or A1SU_RS02640

191. Lysophospholipase L2 (2-acylglycerophosphoethanolamine, n-C16:1), EC 3.1.1.5
   2-Acyl-sn-glycero-3-phosphoethanolamine (n-C16:1) + H2O => sn-Glycero-3-phosphoethanolamine + H+ + Hexadecenoate (n-C16:1)  (cytosol)
   Genes: A1SU_RS02640 or WP_000487670.1

192. Lysophospholipase L2 (2-acylglycerophosphoethanolamine, n-C18:0), EC 3.1.1.5
   2-Acyl-sn-glycero-3-phosphoethanolamine (n-C18:0) + H2O => sn-Glycero-3-phosphoethanolamine + H+ + octadecanoate (n-C18:0)  (cytosol)
   Genes: A1SU_RS02640 or WP_000487670.1

193. Lysophospholipase L2 (2-acylglycerophosphoethanolamine, n-C18:1), EC 3.1.1.5
   2-Acyl-sn-glycero-3-phosphoethanolamine (n-C18:1) + H2O => sn-Glycero-3-phosphoethanolamine + H+ + octadecenoate (n-C18:1)  (cytosol)
   Genes: WP_000487670.1 or A1SU_RS02640

194. Lysophospholipase L2 (2-acylglycerophosphoglycerol, n-C12:0), EC 3.1.1.5
   2-Acyl-sn-glycero-3-phosphoglycerol (n-C12:0) + H2O => laurate + Glycerophosphoglycerol + H+  (cytosol)
   Genes: WP_000487670.1 or A1SU_RS02640

195. Lysophospholipase L2 (2-acylglycerophosphoglycerol, n-C14:0), EC 3.1.1.5
   2-Acyl-sn-glycero-3-phosphoglycerol (n-C14:0) + H2O => Glycerophosphoglycerol + H+ + tetradecanoate (n-C14:0)  (cytosol)
   Genes: WP_000487670.1 or A1SU_RS02640

196. Lysophospholipase L2 (2-acylglycerophosphoglycerol, n-C14:1), EC 3.1.1.5
   2-Acyl-sn-glycero-3-phosphoglycerol (n-C14:1) + H2O => Glycerophosphoglycerol + H+ + tetradecenoate (n-C14:1)  (cytosol)
   Genes: A1SU_RS02640 or WP_000487670.1

197. Lysophospholipase L2 (2-acylglycerophosphoglycerol, n-C16:0), EC 3.1.1.5
   2-Acyl-sn-glycero-3-phosphoglycerol (n-C16:0) + H2O => Glycerophosphoglycerol + H+ + Hexadecanoate (n-C16:0)  (cytosol)
   Genes: A1SU_RS02640 or WP_000487670.1

198. Lysophospholipase L2 (2-acylglycerophosphoglycerol, n-C16:1), EC 3.1.1.5
   2-Acyl-sn-glycero-3-phosphoglycerol (n-C16:1) + H2O => Glycerophosphoglycerol + H+ + Hexadecenoate (n-C16:1)  (cytosol)
   Genes: A1SU_RS02640 or WP_000487670.1

199. Lysophospholipase L2 (2-acylglycerophosphoglycerol, n-C18:0), EC 3.1.1.5
   2-Acyl-sn-glycero-3-phosphoglycerol (n-C18:0) + H2O => Glycerophosphoglycerol + H+ + octadecanoate (n-C18:0)  (cytosol)
   Genes: A1SU_RS02640 or WP_000487670.1

200. Lysophospholipase L2 (2-acylglycerophosphoglycerol, n-C18:1), EC 3.1.1.5
   2-Acyl-sn-glycero-3-phosphoglycerol (n-C18:1) + H2O => Glycerophosphoglycerol + H+ + octadecenoate (n-C18:1)  (cytosol)
   Genes: A1SU_RS02640 or WP_000487670.1

201. Serine-phosphoethanolamine ethanolaminephosphohydrolase
   H2O + Serine phosphoethanolamine <=> O-phosphonatoethanaminium(1-) + H+ + L-serine  (cytosol)
   Genes: A1SU_RS06495

202. Phosphoethanolamine Cytidyltransferase, EC 2.7.7.14
   CTP + O-phosphonatoethanaminium(1-) + H+ => CDP-ethanolamine(1-) + Diphosphate  (cytosol)
   Genes: A1SU_RS19205

203. Alkyl Acylglycerol Phosphoethanolamine Transferase
   1-alkyl 2-acylglycerol + CDP-ethanolamine(1-) + H+ => 1-alkyl 2-acylglycerol 3-phosphoethanolamine + CMP + H2O  (cytosol)
   Genes: A1SU_RS21820 or WP_000964131.1

204. S-Adenosyl-L-Methionine:Ethanolamine-Phosphate N-Methyltransferase, EC 2.1.1.103
   S-Adenosyl-L-methionine + O-phosphonatoethanaminium(1-) <=> N-methylethanolaminium phosphate(1-) + S-Adenosyl-L-homocysteine + H+  (cytosol)
   Genes: WP_000138994.1

205. CTP:N-methylethanolamine-phosphate cytidylyltransferase
   N-methylethanolaminium phosphate(1-) + CTP + H+ <=> CDP-N-methylethanolamine + Diphosphate  (cytosol)
   Genes: WP_000246138.1 or A1SU_RS08340